Valine, leucine, and isoleucine metabolism in Salmonella enterica subsp enterica serovar Enteritidis str 543463 22 17
Subsystem of AGORA2 Salmonella enterica subsp enterica serovar Enteritidis str 543463 22 17, a genome-scale metabolic model of Salmonella enterica subsp enterica serovar Enteritidis str 543463 22 17, version 2.01. It holds 31 reactions and 33 genes.

1. acyl-CoA dehydrogenase (Isobutiryl-CoA), EC 1.3.8.1
   2 isobutyryl-CoA(4-) + O2 -> 2 2-Methylprop-2-enoyl-CoA + 2 H2O  (cytosol)
   Genes: SEEE2217_RS33410

2. 2-Methylpropanoyl-coa[c]:(acceptor) 2,3-oxidoreductase, EC 1.3.8.1, 1.3.8.7, 1.3.99.12
   FAD + isobutyryl-CoA(4-) <-> 2-Methylprop-2-enoyl-CoA + FADH2  (cytosol)
   Genes: SEEE2217_RS38675

3. dihydroxy-acid dehydratase (2,3-dihydroxy-3-methylbutanoate), EC 4.2.1.9
   (R)-2,3-Dihydroxy-3-methylbutanoate -> 3-methyl-2-oxobutanoate + H2O  (cytosol)
   Genes: 984215.3.2817.peg or 984215.3.4560.peg

4. 3-methyl-2-oxobutanoate synthase, EC 2.3.3.13, 4.1.3.12
   3-Carboxy-3-hydroxy-4-methylpentanoate + CoA + H+ <-> 3-methyl-2-oxobutanoate + Acetyl-CoA + H2O  (cytosol)
   Genes: 984215.3.3709.peg

5. Valine Transaminase, EC 2.6.1.42, 2.6.1.6
   2-Oxoglutarate + L-valine <-> 3-methyl-2-oxobutanoate + L-glutamate  (cytosol)
   Genes: 984215.3.2816_18.peg

6. Valine-pyruvate aminotransferase, reversible, EC 2.6.1.66
   Pyruvate + L-valine <-> 3-methyl-2-oxobutanoate + L-alanine  (cytosol)
   Genes: 984215.3.4410.peg

7. Isoleucine Transaminase, EC 2.6.1.42
   2-Oxoglutarate + L-isoleucine <-> 3-methyl-2-oxopentanoate + L-glutamate  (cytosol)
   Genes: 984215.3.2816_18.peg

8. 2-oxoisovalerate dehydrogenase (acylating; 3-methyl-2-oxopentanoate), EC 1.2.1.25
   3-methyl-2-oxopentanoate + CoA + NAD+ -> 2-methylbutanoyl-CoA(4-) + CO2 + NADH  (cytosol)

9. (S)-2-methylbutanoyl-coa[c]:acceptor 2,3-oxidoreductase, EC 1.3.8.1, 1.3.8.7, 1.3.99.12
   2-methylbutanoyl-CoA(4-) + FAD <-> 2-methylcrotonoyl-CoA(4-) + FADH2  (cytosol)
   Genes: SEEE2217_RS38675

10. (S)-2-methylbutanoyl-CoA:oxygen 2,3-oxidoreductase, EC 1.3.8.1
   2 2-methylbutanoyl-CoA(4-) + O2 -> 2 2-methylcrotonoyl-CoA(4-) + 2 H2O  (cytosol)
   Genes: SEEE2217_RS33410

11. Leucine Transaminase, EC 2.6.1.42, 2.6.1.6, 2.6.1.67
   2-Oxoglutarate + L-leucine <-> 4-methyl-2-oxopentanoate + L-glutamate  (cytosol)
   Genes: 984215.3.2816_18.peg

12. 2-oxoisovalerate dehydrogenase (acylating; 4-methyl-2-oxopentaoate), EC 1.2.1.25
   4-methyl-2-oxopentanoate + CoA + NAD+ <-> CO2 + Isovaleryl-CoA + NADH  (cytosol)

13. 3 hydroxyisobutyrate dehydrogenase, EC 1.1.1.31
   3-hydroxy-2-methylpropanoate + NAD+ -> 2-methyl-3-oxopropanoate + H+ + NADH  (cytosol)
   Genes: SEEE2217_RS38055 or SEEE2217_RS27545

14. (2R,3S)-3-methylmalate:NAD+ oxidoreductase
   D-erythro-3-Methylmalate + NAD+ -> 2-Oxobutanoate + CO2 + NADH  (cytosol)
   Genes: 984215.3.3710.peg

15. (S)-2-Aceto-2-hydroxybutanoate pyruvate-lyase (carboxylating), EC 2.2.1.6
   2-Oxobutanoate + Hydroxy ethyl Thiamin diphosphate <-> (S)-2-Aceto-2-hydroxybutanoate + Thiamine diphosphate  (cytosol)
   Genes: 984215.3.2814_6.peg or 984215.3.2815_7.peg or 984215.3.3706_7.peg or 984215.3.3707_6.peg or 984215.3.4280_6.peg or 984215.3.4281_7.peg

16. (S)-2-Aceto-2-hydroxybutanoate isomerase, EC 1.1.1.86, 5.4.99.3
   (S)-2-Aceto-2-hydroxybutanoate <-> (R)-3-Hydroxy-3-methyl-2-oxopentanoate  (cytosol)
   Genes: SEEE2217_RS37710

17. (R)-2,3-Dihydroxy-3-methylpentanoate:NADP+ oxidoreductase, EC 1.1.1.86
   (R)-2,3-Dihydroxy-3-methylpentanoate + NADP+ <-> (R)-3-Hydroxy-3-methyl-2-oxopentanoate + H+ + NADPH  (cytosol)
   Genes: SEEE2217_RS37710

18. ketol-acid reductoisomerase (2-Acetolactate), EC 1.1.1.86
   (S)-2-Aceto-2-hydroxybutanoate + H+ + NADPH <-> (R)-2,3-Dihydroxy-3-methylpentanoate + NADP+  (cytosol)
   Genes: 984215.3.2822.peg

19. Dihydroxy-acid dehydratase (2,3-dihydroxy-3-methylpentanoate), EC 4.2.1.9
   (R)-2,3-Dihydroxy-3-methylpentanoate -> 3-methyl-2-oxopentanoate + H2O  (cytosol)
   Genes: 984215.3.2817.peg or 984215.3.4560.peg

20. pyruvatethiamin diphosphate acetaldehydetransferase, EC 2.2.1.6
   H+ + Pyruvate + Thiamine diphosphate -> CO2 + Hydroxy ethyl Thiamin diphosphate  (cytosol)
   Genes: SEEE2217_RS32355 or ((SEEE2217_RS41740 or SEEE2217_RS37675 or SEEE2217_RS44390) and (SEEE2217_RS44385 or SEEE2217_RS41745 or SEEE2217_RS37670)) or SEEE2217_RS39810

21. 2-Acetolactate pyruvate-lyase (carboxylating), EC 2.2.1.6
   (S)-2-Acetolactate + Thiamine diphosphate <-> Hydroxy ethyl Thiamin diphosphate + Pyruvate  (cytosol)
   Genes: 984215.3.2814_6.peg or 984215.3.2815_7.peg or 984215.3.3706_7.peg or 984215.3.3707_6.peg or 984215.3.4280_6.peg or 984215.3.4281_7.peg

22. Lipoamide synthase, EC 1.2.4.1
   S-Acetyldihydrolipoamide + Thiamine diphosphate -> Hydroxy ethyl Thiamin diphosphate + lipoamide  (cytosol)
   Genes: SEEE2217_RS39810

23. 3-isopropylmalate dehydrogenase (EC 1.1.1.85)
   3-Carboxy-2-hydroxy-4-methylpentanoate + NAD+ <-> 3-Carboxy-4-methyl-2-oxopentanoate + H+ + NADH  (cytosol)
   Genes: 984215.3.3710.peg

24. 2-Oxo-4-methyl-3-carboxypentanoate decarboxylation, EC 1.1.1.85
   3-Carboxy-4-methyl-2-oxopentanoate + H+ -> 4-methyl-2-oxopentanoate + CO2  (cytosol)

25. 3-isopropylmalate dehydratase, EC 4.2.1.33
   3-Carboxy-2-hydroxy-4-methylpentanoate <-> 2-Isopropylmaleate + H2O  (cytosol)
   Genes: 984215.3.3711_15.peg or 984215.3.3712_16.peg or 984215.3.541_16.peg or 984215.3.542_15.peg

26. 2-isopropylmalate hydratase, EC 4.2.1.33
   2-Isopropylmaleate + H2O <-> 3-Carboxy-3-hydroxy-4-methylpentanoate  (cytosol)
   Genes: 984215.3.3711_15.peg or 984215.3.3712_16.peg or 984215.3.541_16.peg or 984215.3.542_15.peg

27. ketol-acid reductoisomerase (2,3-dihydroxy-3-methylbutanoate), EC 1.1.1.86
   (R)-2,3-Dihydroxy-3-methylbutanoate + NADP+ <-> (S)-2-Acetolactate + H+ + NADPH  (cytosol)
   Genes: 984215.3.2822.peg

28. (S)-2-Acetolactate isomerase, EC 5.4.99.3, 1.1.1.86
   (S)-2-Acetolactate <-> 2-Oxo-3-hydroxyisovalerate  (cytosol)
   Genes: 984215.3.2822.peg

29. ketol-acid reductoisomerase (2,3-dihydroxy-3-methylbutanoate), EC 1.1.1.86
   (R)-2,3-Dihydroxy-3-methylbutanoate + NADP+ <-> 2-Oxo-3-hydroxyisovalerate + H+ + NADPH  (cytosol)
   Genes: 984215.3.2822.peg

30. 2-Methylacetyl-CoA thiolase, EC 2.3.1.16
   2-methylacetoacetyl-CoA(4-) + CoA -> Acetyl-CoA + Propanoyl-CoA  (cytosol)
   Genes: SEEE2217_RS38050 or SEEE2217_RS27550

31. methylmalonate-semialdehyde dehydrogenase (propanol), EC 1.2.1.27
   CoA + NAD+ + Propanal -> H+ + NADH + Propanoyl-CoA  (cytosol)
   Genes: SEEE2217_RS25505

Genes: SEEE2217_RS37710, SEEE2217_RS38675, 984215.3.3709.peg, 984215.3.2814_6.peg, 984215.3.2815_7.peg, 984215.3.3706_7.peg, 984215.3.3707_6.peg, 984215.3.4280_6.peg, 984215.3.4281_7.peg, SEEE2217_RS32355, SEEE2217_RS41740, SEEE2217_RS37675, SEEE2217_RS44390, SEEE2217_RS44385, SEEE2217_RS41745, SEEE2217_RS37670, SEEE2217_RS39810, SEEE2217_RS33410, 984215.3.2822.peg, 984215.3.2817.peg, 984215.3.4560.peg, SEEE2217_RS38055, SEEE2217_RS27545, 984215.3.2816_18.peg, 984215.3.3710.peg, 984215.3.3711_15.peg, 984215.3.3712_16.peg, 984215.3.541_16.peg, 984215.3.542_15.peg, SEEE2217_RS38050, SEEE2217_RS27550, SEEE2217_RS25505, 984215.3.4410.peg